749551.3 (emmamglass/ProbioticsAndWomensHealth): Lipopolysaccharide biosynthesis
Organism: Centipeda artemidis F0399
17 reactions and 23 genes.
The model file names no subsystems; reactions are grouped by the subsystem or pathway that their identifiers have in BiGG, VMH, KEGG or MetaCyc, so a group may be only a fragment of its pathway.
Identifiers like rho:RHOM_00895 are KEGG genes, often of other species, which seem to stand in for this genome's matching genes.

1. sedoheptulose 7-phosphate isomerase, EC 5.3.1.28
   Sedoheptulose7-phosphate <=> D-Glycero-D-manno-heptose7-phosphate  (cytosol)
   Genes: rho:RHOM_00895 or selt:BCS37_11115

2. D-glycero-D-manno-heptose 7-phosphate kinase, EC 2.7.1.167
   ATP + D-Glycero-D-manno-heptose7-phosphate <=> D-Glycero-D-manno-heptose1-7-bisphosphate + ADP + H+  (cytosol)
   Genes: selt:BCS37_01275 or cwa:CwatDRAFT_1324

3. D-Glycero-Beta-D-Manno-Heptose 1,7-Bisphosphate 7-Phosphohydrolase, EC 3.1.3.82
   H2O + D-Glycero-D-manno-heptose1-7-bisphosphate <=> Phosphate + D-Glycero-D-manno-heptose1-phosphate  (cytosol)
   Genes: sele:ADJ74_05200

4. D-glycero-D-manno-hepose 1-phosphate adenyltransferase, EC 2.7.7.70
   D-Glycero-D-manno-heptose1-phosphate + ATP => PPi + ADP-D-glycero-D-manno-heptose  (cytosol)
   Genes: sele:ADJ74_05170 or selt:BCS37_01275 or cwa:CwatDRAFT_1324

5. ADP-D-glycero-D-manno-heptose 6-epimerase, EC 5.1.3.20
   ADP-D-glycero-D-manno-heptose <=> ADP-L-glycero-D-manno-heptose  (cytosol)
   Genes: selo:AXE86_04695

6. D-glycero-alpha-D-manno-heptose 7-phosphate aldose-ketose-isomerase, EC 5.3.1.28
   Sedoheptulose7-phosphate <=> (5R)-5-[(1R)-1-hydroxy-2-(phosphonatooxy)ethyl]-alpha-D-lyxopyranose  (cytosol)
   Genes: rho:RHOM_00895 or selt:BCS37_11115

7. 2-Dehydro-3-deoxy-D-octonate-8-phosphate, EC 2.5.1.55, 4.1.2.16
   D-Arabinose5-phosphate + H2O + Phosphoenolpyruvate => Phosphate + 3-Deoxy-D-manno-octulosonate8-phosphate  (cytosol)
   Genes: sele:ADJ74_06250

8. 3-Deoxy-Manno-Octulosonate-8-Phosphatase, EC 3.1.3.45
   3-Deoxy-D-manno-octulosonate8-phosphate + H2O => KDO + Phosphate  (cytosol)
   Genes: sele:ADJ74_06260

9. CTP:3-deoxy-D-manno-octulosonate cytidylyltransferase, EC 2.7.7.38
   CTP + KDO => CMP-KDO + PPi + H+  (cytosol)
   Genes: lyj:FKV23_08795 or selt:BCS37_09240

10. Cmp-3-Deoxy-D-Manno-Oct-2-Ulosonate:(Kdo)-Lipid Iva 3-Deoxy-D-Manno-Oct-2-Ulosonate Transferase, EC 2.4.99.13
   CMP-KDO + KDO-lipid IV(A) <=> kdo2-lipid iva + CMP + H+  (cytosol)
   Genes: hhl:Halha_2401 or hor:Hore_18890 or selt:BCS37_09245

11. LAUROYLACYLTRAN-RXN, EC 2.3.1.-, 2.3.1.241
   kdo2-lipid iva + Dodecanoyl-ACP <=> Lauroyl-KDO2-lipid IV(A) + ACP  (cytosol)
   Genes: selt:BCS37_01885 or selt:BCS37_09220

12. (3R)-3-Hydroxymyristoyl-[Acyl-Carrier Protein]:Udp-3-O-[(3R)-3-Hydroxymyristoyl]-Alpha-D-Glucosamine N-Acetyltransferase, EC 2.3.1.191
   UDP-2,3-bis(3-hydroxytetradecanoyl)glucosamine + ACP <=> UDP-3-O-(beta-hydroxymyristoyl)-D-glucosamine + HMA  (cytosol)
   Genes: selt:BCS37_01880 or tra:Trad_0316

13. LpxC deacetylase, EC 3.5.1.108
   H2O + UDP-3-O-(beta-hydroxymyristoyl)-N-acetylglucosamine <=> Acetate + UDP-3-O-(beta-hydroxymyristoyl)-D-glucosamine  (cytosol)
   Genes: selt:BCS37_09275

14. (R)-3-Hydroxytetradecanoly-[Acyl-Carrier-Protein]:Udp-N-Acetyl-Glucosamine 3-O-(3-Hydroxytetradecanoyl)Transferase, EC 2.3.1.129
   UDP-N-acetylglucosamine + H+ + HMA <=> UDP-3-O-(beta-hydroxymyristoyl)-N-acetylglucosamine + ACP  (cytosol)
   Genes: selt:BCS37_09265

15. Cmp-3-Deoxy-D-Manno-Oct-2-Ulosonate:Lipid Iva 3-Deoxy-D-Manno-Oct-2-Ulosonate Transferase, EC 2.4.99.12
   Lipid IV(A) + CMP-KDO <=> KDO-lipid IV(A) + CMP + H+  (cytosol)
   Genes: hhl:Halha_2401 or hor:Hore_18890 or selt:BCS37_09245

16. Udp-2,3-Bis(3-Hydroxytetradecanoyl)Glucosamine:2,3-Bis-(3-Hydroxytetradecanoyl)-Alpha-D-Glucosaminyl-1-Phosphate 2,3-Bis(3-Hydroxytetradecanoyl)-Glucosaminyltransferase, EC 2.4.1.182
   Lipid X + UDP-2,3-bis(3-hydroxytetradecanoyl)glucosamine <=> Lipid A disaccharide + UDP  (cytosol)
   Genes: selo:AXE86_03320 or bacc:BRDCF_p905 or hmc:HYPMC_2860

17. D-Glycero-Alpha-D-Manno-Heptose 1,7-Bisphosphate 7-Phosphohydrolase, EC 3.1.3.83
   (5R)-5-[(1R)-1-hydroxy-2-(phosphonatooxy)ethyl]-1-O-phosphonato-alpha-D-lyxopyranose + H2O <=> 1-O-phosphonato-D-glycero-alpha-D-manno-heptopyranose + Phosphate  (cytosol)
   Genes: sele:ADJ74_05200